Cardiolipin Biosynthesis CL(i-14:0/i-14:0/a-15:0/i-22:0) (SMP0062344, PW063296)

Organism: Homo sapiens
Category: Disease

Description:
Cardiolipin (CL) is an important component of the inner mitochondrial membrane where it constitutes about 20% of the total lipid composition. It is essential for the optimal function of numerous enzymes that are involved in mitochondrial energy metabolism. (Wikipedia) Cardiolipin biosynthesis occurs mainly in the mitochondria, but there also exists an alternative synthesis route for CDP-diacylglycerol that takes place in the endoplasmic reticulum. This second route may supplement this pathway. All membrane-localized enzymes are coloured dark green in the image. First, dihydroxyacetone phosphate (or glycerone phosphate) from glycolysis is used by the cytosolic enzyme glycerol-3-phosphate dehydrogenase [NAD(+)] to synthesize sn-glycerol 3-phosphate. Second, the mitochondrial outer membrane enzyme glycerol-3-phosphate acyltransferase esterifies an acyl-group to the sn-1 position of sn-glycerol 3-phosphate to form 1-acyl-sn-glycerol 3-phosphate (lysophosphatidic acid or LPA). Third, the enzyme 1-acyl-sn-glycerol-3-phosphate acyltransferase converts LPA into phosphatidic acid (PA or 1,2-diacyl-sn-glycerol 3-phosphate) by esterifying an acyl-group to the sn-2 position of the glycerol backbone. PA is then transferred to the inner mitochondrial membrane to continue cardiolipin synthesis. Fourth, magnesium-dependent phosphatidate cytidylyltransferase catalyzes the conversion of PA into CDP-diacylglycerol. Fifth, CDP-diacylglycerol--glycerol-3-phosphate 3-phosphatidyltransferase synthesizes phosphatidylglycerophosphate (PGP). Sixth, phosphatidylglycerophosphatase and protein-tyrosine phosphatase dephosphorylates PGP to form phosphatidylglycerol (PG). Last, cardiolipin synthase catalyzes the synthesis of cardiolipin by transferring a phosphatidyl group from a second CDP-diacylglycerol to PG. It requires a divalent metal cation cofactor. Newly synthesized cardiolipins undergo remodeling, a process carried out by the enzyme tafazzin. A mutated tafazzin gene disrupts this post-synthetic remodeling and causes Barth syndrome (BTHS), an X-linked human disease (PMID: 16973164). BTHS patients seem to lack acyl specificity and consequently, many potential cardiolipin species can exist (PMID: 16226238).

Reactions and transport:
1. NADH + Dihydroxyacetone phosphate + Hydrogen Ion => NAD + Glycerol 3-phosphate; catalyst: Glycerol-3-phosphate dehydrogenase [NAD(+)], cytoplasmic (GPD1)
2. Isotetradecanoyl-CoA + Glycerol 3-phosphate => Coenzyme A + LPA(i-14:0/0:0); catalyst: Glycerol-3-phosphate acyltransferase 1, mitochondrial (GPAM)
3. LPA(i-14:0/0:0) + Isotetradecanoyl-CoA => Coenzyme A + PA(i-14:0/i-14:0); catalyst: 1-acyl-sn-glycerol-3-phosphate acyltransferase epsilon (AGPAT5)
4. PA(i-14:0/i-14:0) + Cytidine triphosphate => CDP-DG(i-14:0/i-14:0) + Pyrophosphate; catalyst: Phosphatidate cytidylyltransferase 2 (CDS2); EC 2.7.7.41
5. CDP-DG(i-14:0/i-14:0) + Glycerol 3-phosphate => Cytidine monophosphate + PGP(i-14:0/i-14:0); catalyst: CDP-diacylglycerol--glycerol-3-phosphate 3-phosphatidyltransferase, mitochondrial (PGS1); EC 2.7.8.5
6. PGP(i-14:0/i-14:0) + Water => PG(i-14:0/i-14:0) + Phosphate; catalyst: Phosphatidylglycerophosphatase and protein-tyrosine phosphatase 1 (PTPMT1)
7. CDP-DG(a-15:0/i-22:0) + PG(i-14:0/i-14:0) => Cytidine monophosphate + CL(i-14:0/i-14:0/a-15:0/i-22:0); catalyst: Cardiolipin synthase (CRLS1)

Linked pathways:
Glycolysis via Dihydroxyacetone phosphate

Proteins:
Phosphatidate cytidylyltransferase 2 (CDS2, O95674); Cardiolipin synthase (CRLS1, Q9UJA2); CDP-diacylglycerol--glycerol-3-phosphate 3-phosphatidyltransferase, mitochondrial (PGS1, Q32NB8); Glycerol-3-phosphate acyltransferase 1, mitochondrial (GPAM, Q9HCL2); Glycerol-3-phosphate dehydrogenase [NAD(+)], cytoplasmic (GPD1, P21695); Phosphatidylglycerophosphatase and protein-tyrosine phosphatase 1 (PTPMT1, Q8WUK0); 1-acyl-sn-glycerol-3-phosphate acyltransferase epsilon (AGPAT5, Q9NUQ2)

Metabolites:
CDP-DG(a-15:0/i-22:0); CDP-DG(i-14:0/i-14:0); CL(i-14:0/i-14:0/a-15:0/i-22:0); Coenzyme A; Cytidine monophosphate; Cytidine triphosphate; Dihydroxyacetone phosphate; Glycerol 3-phosphate; Hydrogen Ion; Isotetradecanoyl-CoA; LPA(i-14:0/0:0); NAD; NADH; PA(i-14:0/i-14:0); PG(i-14:0/i-14:0); PGP(i-14:0/i-14:0); Phosphate; Pyrophosphate; Water

References:
PMID 16678169, PMID 21173190, PMID 22409430, PMID 18238778, PMID 16460752, PMID 24549054, PMID 7772607, PMID 14702039, PMID 17974005